Valine, leucine, and isoleucine metabolism in Eubacterium hallii DSM 3353
Subsystem of EMBL GEMs Eubacterium hallii DSM 3353, a genome-scale metabolic model of Eubacterium hallii DSM 3353. It holds 15 reactions and 10 genes.
The model file names no subsystems; reactions are grouped by the subsystem or pathway that their identifiers have in BiGG, VMH, KEGG or MetaCyc, so a group may be only a fragment of its pathway.

reaction | equation | compartment | EC | gene rule | PMID
Acetolactate synthase | H+ + 2 Pyruvate => (S)-2-Acetolactate + CO2 | cytosol | 2.2.1.6 | ilvB [WP_005351054_1] or (ilvB [WP_005347643_1] and ilvN [WP_022170464_1]) or (ilvB [WP_005351054_1] and ilvN [WP_022170464_1]) | -
Ketol-acid reductoisomerase (2,3-dihydroxy-3-methylbutanoate) | (R)-2,3-Dihydroxy-3-methylbutanoate + Nicotinamide adenine dinucleotide phosphate <=> (S)-2-Acetolactate + H+ + Nicotinamide adenine dinucleotide phosphate - reduced | cytosol | 1.1.1.86 | ilvC [WP_005346657_1] | -
Dihydroxy-acid dehydratase (2,3-dihydroxy-3-methylbutanoate) | (R)-2,3-Dihydroxy-3-methylbutanoate => 3-Methyl-2-oxobutanoate + H2O | cytosol | 4.2.1.9 | ilvD [WP_005351052_1] | -
2-isopropylmalate synthase | 3-Methyl-2-oxobutanoate + Acetyl-CoA + H2O => 3-Carboxy-3-hydroxy-4-methylpentanoate + Coenzyme A + H+ | cytosol | 2.3.3.13 | KDJ91_RS09695 [WP_005345247_1] | -
2-isopropylmalate hydratase | 2-Isopropylmaleate + H2O <=> 3-Carboxy-3-hydroxy-4-methylpentanoate | cytosol | 4.2.1.33 | KDJ91_RS03980 [WP_005351226_1] or (KDJ91_RS03980 [WP_005351226_1] and KDJ91_RS03995 [WP_005351237_1]) | -
Valine transaminase | 2-Oxoglutarate + L-Valine <=> 3-Methyl-2-oxobutanoate + L-Glutamate | cytosol | 2.6.1.6 | KDJ91_RS13195 [WP_005348665_1] | -
Isoleucine transaminase | 2-Oxoglutarate + L-Isoleucine <=> (S)-3-Methyl-2-oxopentanoate + L-Glutamate | cytosol | 2.6.1.42 | KDJ91_RS13195 [WP_005348665_1] | -
Leucine transaminase | 2-Oxoglutarate + L-Leucine <=> 4-Methyl-2-oxopentanoate + L-Glutamate | cytosol | 2.6.1.67 | KDJ91_RS13195 [WP_005348665_1] | -
3-isopropylmalate dehydrogenase | 3-Carboxy-2-hydroxy-4-methylpentanoate + Nicotinamide adenine dinucleotide => 3-Carboxy-4-methyl-2-oxopentanoate + H+ + Nicotinamide adenine dinucleotide - reduced | cytosol | 1.1.1.85 | leuB [WP_005351049_1] | -
2-Oxo-4-methyl-3-carboxypentanoate decarboxylation | 3-Carboxy-4-methyl-2-oxopentanoate + H+ => 4-Methyl-2-oxopentanoate + CO2 | cytosol | 1.1.1.85 | none (spontaneous) | -
3-isopropylmalate dehydratase | 3-Carboxy-2-hydroxy-4-methylpentanoate <=> 2-Isopropylmaleate + H2O | cytosol | 4.2.1.33 | KDJ91_RS03980 [WP_005351226_1] or (KDJ91_RS03980 [WP_005351226_1] and KDJ91_RS03995 [WP_005351237_1]) | -
L-threonine deaminase | L-Threonine => 2-Oxobutanoate + Ammonium | cytosol | 4.3.1.19 | WP_044921237.1 | -
2-aceto-2-hydroxybutanoate synthase | 2-Oxobutanoate + H+ + Pyruvate => (S)-2-Aceto-2-hydroxybutanoate + CO2 | cytosol | 2.2.1.6 | (ilvB [WP_005347643_1] and ilvN [WP_022170464_1]) or (ilvB [WP_005351054_1] and ilvN [WP_022170464_1]) | -
Ketol-acid reductoisomerase (2-Acetolactate) | (S)-2-Aceto-2-hydroxybutanoate + H+ + Nicotinamide adenine dinucleotide phosphate - reduced <=> (R)-2,3-Dihydroxy-3-methylpentanoate + Nicotinamide adenine dinucleotide phosphate | cytosol | 1.1.1.86 | ilvC [WP_005346657_1] | -
Dihydroxy-acid dehydratase (2,3-dihydroxy-3-methylpentanoate) | (R)-2,3-Dihydroxy-3-methylpentanoate => (S)-3-Methyl-2-oxopentanoate + H2O | cytosol | 4.2.1.9 | ilvD [WP_005351052_1] | -

Genes: ilvB, ilvN, ilvD, KDJ91_RS13195, leuB, KDJ91_RS03980, KDJ91_RS03995, KDJ91_RS09695, ilvC, WP_044921237.1